AGORA2 Salmonella enterica subsp enterica serovar Enteritidis str 607308 19: Vitamin B12 metabolism
Organism: Salmonella enterica subsp enterica serovar Enteritidis str 607308 19
36 reactions and 28 genes.

1. Cobinamide adenyltransferase (CBIAT), EC 2.5.1.17
   ATP + Cobinamide + proton <-> Adenosyl cobinamide + triphosphate(5-)  (cytosol)
   Genes: SEEE0819_RS34725

2. Adenosyl cobinamide kinase (ADOCBIK), EC 2.7.1.156
   Adenosyl cobinamide + ATP -> Adenosyl cobinamide phosphate + ADP + proton  (cytosol)
   Genes: SEEE0819_RS28650

3. Adenosyl cobinamide phosphate guanyltransferase (ACBIPGT), EC 2.7.1.156
   Adenosyl cobinamide phosphate + GTP + proton -> Adenosine-GDP-cobinamide + Diphosphate  (cytosol)
   Genes: 887069.3.955_35.peg

4. Adenosylcobalamin 5-phosphate synthase (ADOCBLS), EC 3.1.3.73
   Adenosine-GDP-cobinamide + N1-(alpha-D-ribosyl)-5,6-dimethylbenzimidazole -> Adenosylcobalamin + GMP + proton  (cytosol)
   Genes: 887069.3.956_37.peg

5. Adenosyl cobinamide kinase (GTP) (ADOCBIK2), EC 2.7.1.156
   Adenosyl cobinamide + GTP -> Adenosyl cobinamide phosphate + GDP + proton  (cytosol)
   Genes: SEEE0819_RS28650

6. NADH cobIIalamin oxidoreductase (CBL2D), EC 1.16.1.4
   2 Cob(I)alamin + proton + Nicotinamide adenine dinucleotide <-> 2 Cob(II)alamin + Nicotinamide adenine dinucleotide - reduced  (cytosol)
   Genes: SEEE0819_RS28475

7. precorrin-3B C17-methyltransferase (CPC3MT), EC 2.1.1.131
   S-Adenosyl-L-methionine + cobalt-precorrin 3 -> S-Adenosyl-L-homocysteine + cobalt-precorrin 4  (cytosol)
   Genes: 887069.3.945_9.peg or 887069.3.946_9.peg

8. S adenosyl L methionine precorrin 1 C methyltransferase (P1CM)
   S-Adenosyl-L-methionine + Precorrin 1 <-> S-Adenosyl-L-homocysteine + dihydrosirohydrochlorin  (cytosol)
   Genes: SEEE0819_RS43620

9. S adenosyl L methionine uroporphyrinogen III C methyltransferase (UPP3MT3)
   S-Adenosyl-L-methionine + Uroporphyrinogen III <-> S-Adenosyl-L-homocysteine + proton + Precorrin 1  (cytosol)
   Genes: SEEE0819_RS43620

10. precorrin-2 C20-methyltransferase (PC20M), EC 2.1.1.130
   S-Adenosyl-L-methionine + dihydrosirohydrochlorin -> S-Adenosyl-L-homocysteine + proton + Precorrin 3 A  (cytosol)
   Genes: 887069.3.949.peg

11. sirohydrochlorin dehydrogenase (NAD) (SHCHD2), EC 1.3.1.76, 2.1.1.107
   dihydrosirohydrochlorin + Nicotinamide adenine dinucleotide -> proton + Nicotinamide adenine dinucleotide - reduced + sirohydrochlorin  (cytosol)
   Genes: 887069.3.4156_1_2.peg or 887069.3.4156_1_2.peg

12. sirohydrochlorin cobaltochelatase, irreversible (SHCHCC2), EC 4.99.1.3
   Co2+ + sirohydrochlorin -> cobalt-precorrin 2 + proton  (cytosol)
   Genes: 887069.3.948_3.peg

13. sirohydrochlorin ferrochelatase (SHCHF), EC 2.1.1.107, 1.3.1.76, 4.99.1.4
   Fe2+ + sirohydrochlorin -> 3 proton + Siroheme  (cytosol)
   Genes: SEEE0819_RS43620 or SEEE0819_RS28615

14. precorrin-4 C11-methyltransferase (CPC4MT), EC 2.1.1.133
   S-Adenosyl-L-methionine + cobalt-precorrin 4 -> S-Adenosyl-L-homocysteine + cobalt-precorrin 5 + proton  (cytosol)

15. precorrin-5 C1-methyltransferase (CPC5MT), EC 2.1.1.-
   S-Adenosyl-L-methionine + cobalt-precorrin 5 + Water -> Acetaldehyde + S-Adenosyl-L-homocysteine + cobalt-precorrin 6 + proton  (cytosol)

16. precorrin-6A reductase (CPC6R), EC 1.3.1.54
   cobalt-precorrin 6 + proton + Nicotinamide adenine dinucleotide phosphate - reduced -> cobalt-dihydro-precorrin 6 + Nicotinamide adenine dinucleotide phosphate  (cytosol)
   Genes: 887069.3.947_15.peg

17. precorrin-6Y C5,15-methyltransferase (decarboxylating) (CPC6MT), EC 2.1.1.132
   2 S-Adenosyl-L-methionine + cobalt-dihydro-precorrin 6 -> 2 S-Adenosyl-L-homocysteine + Carbon dioxide + cobalt-precorrin 8 + proton  (cytosol)
   Genes: 887069.3.942_21.peg

18. precorrin-8X methylmutase (CPC8MM), EC 5.4.1.2
   cobalt-precorrin 8 <-> Cobyrinate  (cytosol)
   Genes: 887069.3.940_24.peg

19. Cob(II)yrinate a,c-diamide synthase (glutamine-hydrolysing) (CYRDAS), EC 6.3.1.-
   2 ATP + Cobyrinate + 2 L-glutamine + Water -> 2 ADP + Cob(II)yrinate a,c diamide + 2 L-glutamate + proton + Diphosphate  (cytosol)
   Genes: 887069.3.938_27.peg

20. cob(II)yrinic acid a,c-diamide reductase (CYRDAR), EC 1.16.8.1
   2 Cob(II)yrinate a,c diamide + Nicotinamide adenine dinucleotide - reduced -> 2 Cob(I)yrinate a,c diamide + proton + Nicotinamide adenine dinucleotide  (cytosol)

21. cob(I)yrinic acid a,c-diamide adenosyltransferase (CYRDAAT), EC 2.5.1.17
   ATP + Cob(I)yrinate a,c diamide + proton -> Adenosyl cobyrinate diamide + triphosphate(5-)  (cytosol)
   Genes: 887069.3.2260_31.peg or 887069.3.923_31.peg

22. adenosylcobyric acid synthase (glutamine-hydrolysing) (ADCYRS), EC 6.3.5.10
   Adenosyl cobyrinate diamide + 4 ATP + 4 L-glutamine + 4 Water -> adenosyl-cobyric acid + 4 ADP + 4 L-glutamate + 4 proton + 4 hydrogenphosphate  (cytosol)
   Genes: 887069.3.954.peg

23. adenosylcobinamide-phosphate synthase (ADCPS1), EC 6.3.1.10
   adenosyl-cobyric acid + 1-Aminopropan-2-ol + ATP -> Adenosyl cobinamide + ADP + proton + hydrogenphosphate  (cytosol)
   Genes: 887069.3.2827.peg or 887069.3.955_35.peg

24. adenosylcobinamide-phosphate synthase (ADCPS2), EC 6.3.1.10
   adenosyl-cobyric acid + D-1-Aminopropan-2-ol O-phosphate + ATP -> Adenosyl cobinamide phosphate + ADP + proton + hydrogenphosphate  (cytosol)
   Genes: 887069.3.939_33.peg

25. Precorrin-5 C1-methyltransferase, step 2 (CPC5MT2)
   S-Adenosyl-L-methionine + Cobalt-precorrin-5b -> S-Adenosyl-L-homocysteine + cobalt-precorrin 6  (cytosol)
   Genes: 887069.3.941_13.peg

26. Oxygen Independent coproporphyrinogen-III oxidase (CPPPGO2), EC 1.3.99.22
   2 S-Adenosyl-L-methionine + Coproporphyrinogen III -> 2 Carbon dioxide + 2 5-Deoxyadenosine + 2 L-methionine + Protoporphyrinogen IX  (cytosol)
   Genes: SEEE0819_RS26445

27. protoporphyrinogen oxidase (anaerobic) (PPPGO3), EC 1.3.3.4
   3 Fumarate + Protoporphyrinogen IX -> Protoporphyrin + 3 Succinate  (cytosol)
   Genes: SEEE0819_RS38355

28. L threonine kinase (LTHRK), EC 2.7.1.177
   ATP + L-threonine -> ADP + proton + L-Threonine O-3-phosphate  (cytosol)

29. threonine-phosphate decarboxylase (THRPD), EC 4.1.1.81
   proton + L-Threonine O-3-phosphate -> D-1-Aminopropan-2-ol O-phosphate + Carbon dioxide  (cytosol)
   Genes: 887069.3.3491.peg

30. precorrin-3B C17-methyltransferase (PC17M), EC 2.1.1.131
   S-Adenosyl-L-methionine + Precorrin 3B -> S-Adenosyl-L-homocysteine + 3 proton + Precorrin 4  (cytosol)
   Genes: 887069.3.945_9.peg or 887069.3.946_9.peg

31. precorrin-4 C11-methyltransferase (PC11M), EC 2.1.1.133
   S-Adenosyl-L-methionine + Precorrin 4 -> S-Adenosyl-L-homocysteine + proton + Precorrin 5  (cytosol)
   Genes: 887069.3.944.peg

32. precorrin-6A reductase (PC6AR), EC 1.3.1.54
   proton + Nicotinamide adenine dinucleotide phosphate - reduced + Precorrin 6A -> Nicotinamide adenine dinucleotide phosphate + Precorrin 6B  (cytosol)
   Genes: 887069.3.947_15.peg

33. precorrin-6Y C5,15-methyltransferase (decarboxylating) (PC6YM), EC 2.1.1.132
   2 S-Adenosyl-L-methionine + Precorrin 6B -> 2 S-Adenosyl-L-homocysteine + Carbon dioxide + 2 proton + Precorrin 8  (cytosol)
   Genes: 887069.3.943_17.peg

34. precorrin-8X methylmutase (PC8XM), EC 5.4.1.2
   proton + Precorrin 8 -> Hydrogenobyrinate  (cytosol)
   Genes: 887069.3.940_24.peg

35. Hydrogenobyrinate  <=> Hydrogenobyrinate a,c diamide (R05224), EC 6.3.5.9, 6.3.5.11
   2 ATP + 2 L-glutamine + Water + Hydrogenobyrinate -> 2 ADP + 2 L-glutamate + proton + Hydrogenobyrinate a,c diamide + Diphosphate  (cytosol)
   Genes: 887069.3.938_27.peg

36. alpha-ribazole 5-phosphate phosphatase (RZ5PP), EC 3.1.3.-
   N1-(5-Phospho-alpha-D-ribosyl)-5,6-dimethylbenzimidazole + Water -> hydrogenphosphate + N1-(alpha-D-ribosyl)-5,6-dimethylbenzimidazole  (cytosol)
   Genes: SEEE0819_RS40495

Genes: 887069.3.955_35.peg, 887069.3.2827.peg, 887069.3.939_33.peg, 887069.3.954.peg, SEEE0819_RS28650, 887069.3.956_37.peg, SEEE0819_RS34725, SEEE0819_RS28475, 887069.3.945_9.peg, 887069.3.946_9.peg, 887069.3.941_13.peg, 887069.3.942_21.peg, 887069.3.947_15.peg, 887069.3.940_24.peg, SEEE0819_RS26445, 887069.3.2260_31.peg, 887069.3.923_31.peg, 887069.3.938_27.peg, SEEE0819_RS43620, 887069.3.944.peg, 887069.3.949.peg, 887069.3.943_17.peg, SEEE0819_RS38355, SEEE0819_RS40495, 887069.3.948_3.peg, 887069.3.4156_1_2.peg, SEEE0819_RS28615, 887069.3.3491.peg